A KEGG organism pathway
Organism: Escherichia coli ATCC 8739 (Prokaryotes > Bacteria > Enterobacteria > Escherichia)
Projected from a reference pathway through KEGG orthologs, so not all of it need apply to this organism.

Reaction sequence 1:
Step 1: L-Glutamate => gamma-L-Glutamyl-L-cysteine. ATP + L-Glutamate + L-Cysteine <=> ADP + Orthophosphate + gamma-L-Glutamyl-L-cysteine (R00894, EC 6.3.2.2). Catalysed by glutamate---cysteine ligase: EcolC_1019; glutamate---cysteine ligase / carboxylate-amine ligase: EcolC_3065.
Step 2: gamma-L-Glutamyl-L-cysteine => Glutathione. ATP + gamma-L-Glutamyl-L-cysteine + Glycine <=> ADP + Orthophosphate + Glutathione (R00497, EC 6.3.2.3). Catalysed by glutathione synthase: EcolC_0767.

Further reactions:
- 5-Oxoproline => L-Glutamate. ATP + 5-Oxoproline + 2 H2O <=> ADP + Orthophosphate + L-Glutamate (R00251, EC 3.5.2.9). Catalysed by 5-oxoprolinase (ATP-hydrolysing) subunit A: EcolC_2942; 5-oxoprolinase (ATP-hydrolysing) subunit B: EcolC_2944; 5-oxoprolinase (ATP-hydrolysing) subunit C: EcolC_2943.
- NADPH + Glutathione disulfide => NADP+ + Glutathione. 2 Glutathione + NADP+ <=> Glutathione disulfide + NADPH + H+ (R00115, EC 1.8.1.7). Catalysed by glutathione reductase (NADPH): EcolC_0216.
- Glutathione => Glutathione disulfide. Hydrogen peroxide + 2 Glutathione <=> Glutathione disulfide + 2 H2O (R00274, EC 1.11.1.9). Catalysed by glutathione peroxidase: EcolC_1921.
- Glutathione => Cys-Gly + L-Glutamate. Glutathione + H2O <=> Cys-Gly + L-Glutamate (R00494, EC 3.4.19.13). Catalysed by gamma-glutamyltranspeptidase / glutathione hydrolase: EcolC_0269.
- Cys-Gly => Glycine + L-Cysteine. Cys-Gly + H2O <=> L-Cysteine + Glycine (R00899, EC 3.4.11.1, 3.4.11.2, 3.4.11.23, 3.4.13.-). Catalysed by leucyl aminopeptidase: EcolC_3752; aminopeptidase N: EcolC_2664; dipeptidase D: EcolC_3344; PepB aminopeptidase: EcolC_1154.
- Glutathione + L-Amino acid => (5-L-Glutamyl)-L-amino acid + Cys-Gly. Glutathione + L-Amino acid <=> Cys-Gly + (5-L-Glutamyl)-L-amino acid (R01262, EC 2.3.2.2). Catalysed by gamma-glutamyltranspeptidase / glutathione hydrolase: EcolC_0269.
- Spermidine + Glutathione => Glutathionylspermidine. ATP + Glutathione + Spermidine <=> ADP + Orthophosphate + Glutathionylspermidine (R01917, EC 6.3.1.8). Catalysed by glutathionylspermidine amidase/synthetase: EcolC_0705.
- Glutathionylspermidine => Spermidine + Glutathione. Glutathionylspermidine + H2O <=> Glutathione + Spermidine (R01918, EC 3.5.1.78). Catalysed by glutathionylspermidine amidase/synthetase: EcolC_0705.
- RX + Glutathione => R-S-Glutathione. RX + Glutathione <=> Halide + R-S-Glutathione (R03522, EC 2.5.1.18). Catalysed by glutathione S-transferase: EcolC_1351, EcolC_1994, EcolC_2804.
- R-S-Glutathione => R-S-Cysteinylglycine + L-Glutamate. R-S-Glutathione + H2O <=> R-S-Cysteinylglycine + L-Glutamate (R03916, EC 2.3.2.2). Catalysed by gamma-glutamyltranspeptidase / glutathione hydrolase: EcolC_0269.
- R-S-Cysteinylglycine => S-Substituted L-cysteine + Glycine. R-S-Cysteinylglycine + H2O <=> S-Substituted L-cysteine + Glycine (R04951, EC 3.4.11.1, 3.4.11.2, 3.4.11.23, 3.4.13.-). Catalysed by leucyl aminopeptidase: EcolC_3752; aminopeptidase N: EcolC_2664; dipeptidase D: EcolC_3344; PepB aminopeptidase: EcolC_1154.
- Glutathione <=> Cys-Gly + 5-Oxoproline (R11861, EC 4.3.2.7). Catalysed by glutathione-specific gamma-glutamylcyclotransferase: EcolC_2405.
- NADP+ => NADPH. Isocitrate + NADP+ <=> 2-Oxoglutarate + CO2 + NADPH + H+ (R00267, EC 1.1.1.42). Catalysed by isocitrate dehydrogenase: EcolC_2467.
- NADP+ => NADPH. 6-Phospho-D-gluconate + NADP+ <=> D-Ribulose 5-phosphate + CO2 + NADPH + H+ (R01528, EC 1.1.1.44). Catalysed by 6-phosphogluconate dehydrogenase: EcolC_1613.
- NADP+ => NADPH. beta-D-Glucose 6-phosphate + NADP+ <=> D-Glucono-1,5-lactone 6-phosphate + NADPH + H+ (R02736, EC 1.1.1.363, 1.1.1.49). Catalysed by glucose-6-phosphate 1-dehydrogenase: EcolC_1780.
- L-Ornithine => Putrescine. L-Ornithine <=> Putrescine + CO2 (R00670, EC 4.1.1.17). Catalysed by ornithine decarboxylase: EcolC_0749, EcolC_2963.
- Putrescine => Spermidine. S-Adenosylmethioninamine + Putrescine <=> 5'-Methylthioadenosine + Spermidine (R01920, EC 2.5.1.16). Catalysed by spermidine synthase: EcolC_3538.
- Cadaverine => Aminopropylcadaverine. S-Adenosylmethioninamine + Cadaverine <=> 5'-Methylthioadenosine + Aminopropylcadaverine (R08359, EC 2.5.1.16). Catalysed by spermidine synthase: EcolC_3538.

The pathway described above: Glutathione metabolism - Escherichia coli ATCC 8739
KEGG pathway ecl00480
Class: Metabolism > Metabolism of other amino acids

Modules complete in this genome:
- Glutathione biosynthesis, glutamate => glutathione (M00118)
